Nucleotide Metabolism in Clostridium spiroforme DSM 1552
Subsystem of EMBL GEMs Clostridium spiroforme DSM 1552, a genome-scale metabolic model of Clostridium spiroforme DSM 1552. It holds 3 reactions and 3 genes.
The model file names no subsystems; reactions are grouped by the subsystem or pathway that their identifiers have in BiGG, VMH, KEGG or MetaCyc, so a group may be only a fragment of its pathway.

1. Adenylate kinase (Inorganic triphosphate), EC 2.7.4.3
   AMP + Inorganic triphosphate ⇌ ADP + Diphosphate  (cytosol)
   Genes: NQ543_RS11345

2. CTP synthase  NH3, EC 6.3.4.2
   ATP + Ammonium + UTP → ADP + CTP + 2 H+ + Phosphate  (cytosol)
   Genes: NQ543_RS05210

3. 5-Methylcytosine aminohydrolase, EC 3.5.4.1
   H+ + H2O + 5-Methylcytosine ⇌ Ammonium + Thymine  (cytosol)
   Genes: NQ543_RS00065